1203593.0 (lanl/friendlyNets): D-Glutamine and D-glutamate metabolism
Organism: Veillonella sp. HPA0037
3 reactions and 3 genes.
The model file names no subsystems; reactions are grouped by the subsystem or pathway that their identifiers have in BiGG, VMH, KEGG or MetaCyc, so a group may be only a fragment of its pathway.

- UDP-MurNAc + ATP + L-Alanine → UDP-N-acetylmuramoyl-L-alanine + ADP + Phosphate + H+ in the cytosol. UDP-N-acetylmuramate:L-alanine ligase (ADP-forming) (EC 6.3.2.8), encoded by EPD80379.1.
- ATP + D-Glutamate + UDP-N-acetylmuramoyl-L-alanine → ADP + Phosphate + H+ + UDP-N-acetylmuramoyl-L-alanyl-D-glutamate in the cytosol. UDP-N-acetylmuramoyl-L-alanine:D-glutamate ligase(ADP-forming) (EC 6.3.2.9), encoded by EPD80381.1.
- L-Glutamate ⇌ D-Glutamate in the cytosol. glutamate racemase (EC 5.1.1.3), encoded by EPD79222.1.